One subsystem of GCA_030284685.1 (dienerlab/2026_strain_course), a genome-scale metabolic model of an organism or community that the file does not name: 12 reactions and 4 genes.

1. Adenosine:phosphate alpha-D-ribosyltransferase, EC 2.4.2.1
   Phosphate + Adenosine <-> Adenine + Ribose 1-phosphate  (cytosol)
   Genes: JASUZV010000003_1_50 or JASUZV010000003_1_53

2. Deoxyadenosine:orthophosphate ribosyltransferase, EC 2.4.2.1
   Phosphate + Deoxyadenosine <-> Adenine + deoxyribose-1-phosphate  (cytosol)
   Genes: JASUZV010000003_1_50 or JASUZV010000003_1_53

3. Deoxyguanosine:orthophosphate ribosyltransferase, EC 2.4.2.1
   Phosphate + Deoxyguanosine <-> Guanine + deoxyribose-1-phosphate  (cytosol)
   Genes: JASUZV010000001_1_67 or JASUZV010000003_1_50 or JASUZV010000003_1_53

4. guanosine:phosphate alpha-D-ribosyltransferase, EC 2.4.2.1
   Phosphate + Guanosine <-> Ribose 1-phosphate + Guanine  (cytosol)
   Genes: JASUZV010000003_1_50 or JASUZV010000003_1_53

5. inosine:phosphate alpha-D-ribosyltransferase, EC 2.4.2.1
   Phosphate + Inosine <-> Ribose 1-phosphate + HYXN  (cytosol)
   Genes: JASUZV010000003_1_50 or JASUZV010000003_1_53

6. Deoxyinosine:orthophosphate ribosyltransferase, EC 2.4.2.1
   Phosphate + Deoxyinosine <-> HYXN + deoxyribose-1-phosphate  (cytosol)
   Genes: JASUZV010000001_1_67 or JASUZV010000003_1_50 or JASUZV010000003_1_53

7. deoxyuridine:orthophosphate 2-deoxy-D-ribosyltransferase, EC 2.4.2.1
   Phosphate + Deoxyuridine <-> Uracil + deoxyribose-1-phosphate  (cytosol)
   Genes: JASUZV010000001_1_67 or JASUZV010000003_1_50 or JASUZV010000003_1_53

8. purine-nucleoside:phosphate ribosyltransferase, EC 2.4.2.1
   Phosphate + Nebularine <-> Ribose 1-phosphate + Purine  (cytosol)
   Genes: JASUZV010000003_1_50 or JASUZV010000003_1_53

9. N-Ribosylnicotinamide:orthophosphate ribosyltransferase, EC 2.4.2.1
   Phosphate + N-Ribosylnicotinamide -> H+ + Ribose 1-phosphate + Nicotinamide  (cytosol)
   Genes: JASUZV010000003_1_50 or JASUZV010000003_1_53

10. Nicotinate D-ribonucleoside:orthophosphate ribosyltransferase, EC 2.4.2.1
   Phosphate + Nicotinate D-ribonucleoside -> H+ + Ribose 1-phosphate + Niacin  (cytosol)
   Genes: JASUZV010000003_1_50 or JASUZV010000003_1_53

11. Xanthosine:orthophosphate ribosyltransferase, EC 2.4.2.1
   Phosphate + Xanthosine -> Ribose 1-phosphate + XAN  (cytosol)
   Genes: JASUZV010000003_1_50 or JASUZV010000003_1_53

12. ribose 1,5-bisphosphate isomerase, EC 5.3.1.29
   Ribose 1,5-bisphosphate <-> 2 H+ + D-Ribulose 1,5-bisphosphate  (cytosol)
   Genes: JASUZV010000013_1_45

Subsystem: PWY-8440